A KEGG organism pathway
Organism: Mycolicibacterium sp. HK-90 (Prokaryotes > Bacteria > Actinomycetota > Mycolicibacterium) (part 7 of 9)
The steps and any description are KEGG's general ones. This genome's genes are matched to them by orthology.

## Further reactions
Mandelonitrile <=> Prunasin. Prunasin + H2O <=> Mandelonitrile + D-Glucose (R02558, EC 3.2.1.21). Catalysed by beta-glucosidase: QU592_11925; beta-glucosidase: QU592_31150.
Prunasin <=> Amygdalin. Prunasin + D-Glucose <=> Amygdalin + H2O (R02985, EC 3.2.1.21). Catalysed by beta-glucosidase: QU592_11925; beta-glucosidase: QU592_31150.
Quercetin <=> Isoquercitrin. Isoquercitrin + H2O <=> Quercetin + beta-D-Glucose (R13065, EC 3.2.1.21). Catalysed by beta-glucosidase: QU592_11925; beta-glucosidase: QU592_31150.
4-Coumaryl alcohol <=> p-Hydroxyphenyl lignin (R04007, EC 1.11.1.21). Catalysed by catalase-peroxidase: katG.
Coniferyl alcohol <=> Guaiacyl lignin (R02596, EC 1.11.1.21). Catalysed by catalase-peroxidase: katG.
Sinapyl alcohol <=> Syringyl lignin (R03919, EC 1.11.1.21). Catalysed by catalase-peroxidase: katG.
Itaconate <=> Itaconyl-CoA. ATP + Itaconate + CoA <=> ADP + Orthophosphate + Itaconyl-CoA (R02404, EC 6.2.1.5). Catalysed by succinyl-CoA synthetase alpha subunit: sucD; succinyl-CoA synthetase beta subunit: sucC.
Itaconate <=> Itaconyl-CoA. Succinyl-CoA + Itaconate <=> Succinate + Itaconyl-CoA (R02407, EC 2.8.3.-). Catalysed by itaconate CoA-transferase: QU592_21520.
2-Deoxy-5-keto-D-gluconic acid 6-phosphate <=> 2-Deoxy-5-keto-D-gluconic acid. 2-Deoxy-5-keto-D-gluconic acid + ATP <=> 2-Deoxy-5-keto-D-gluconic acid 6-phosphate + ADP (R05661, EC 2.7.1.92). Catalysed by 5-dehydro-2-deoxygluconokinase: iolC (QU592_20465).
D-Fructose 6-phosphate <=> D-Fructose 1,6-bisphosphate. Diphosphate + D-Fructose 6-phosphate <=> Orthophosphate + D-Fructose 1,6-bisphosphate (R00764, EC 2.7.1.90). Catalysed by ATP-dependent phosphofructokinase / diphosphate-dependent phosphofructokinase: QU592_11030.
GTP <=> GMP. GTP + H2O <=> GMP + Diphosphate (R00426, EC 3.6.1.9). Catalysed by nucleoside triphosphate diphosphatase: QU592_24375.
GTP <=> Guanosine 3'-diphosphate 5'-triphosphate. ATP + GTP <=> AMP + Guanosine 3'-diphosphate 5'-triphosphate (R00429, EC 2.7.6.5). Catalysed by GTP diphosphokinase / guanosine-3',5'-bis(diphosphate) 3'-diphosphatase: QU592_13775.
Guanosine 3'-diphosphate 5'-triphosphate <=> Guanosine 3',5'-bis(diphosphate). Guanosine 3'-diphosphate 5'-triphosphate + H2O <=> Guanosine 3',5'-bis(diphosphate) + Orthophosphate (R03409, EC 3.6.1.11, 3.6.1.40). Catalysed by exopolyphosphatase / guanosine-5'-triphosphate,3'-diphosphate pyrophosphatase: QU592_04915, QU592_24330.
Guanosine 3',5'-bis(diphosphate) <=> GDP. Guanosine 3',5'-bis(diphosphate) + H2O <=> GDP + Diphosphate (R00336, EC 3.1.7.2). Catalysed by GTP diphosphokinase / guanosine-3',5'-bis(diphosphate) 3'-diphosphatase: QU592_13775.
GDP <=> GTP. GTP + Pyruvate <=> GDP + Phosphoenolpyruvate (R00430, EC 2.7.1.40). Catalysed by pyruvate kinase: pyk.
GTP <=> 3',5'-Cyclic GMP. GTP <=> 3',5'-Cyclic GMP + Diphosphate (R00434, EC 4.6.1.1). Catalysed by adenylate cyclase: QU592_15365, QU592_19540, QU592_21575, QU592_22555, QU592_28175.
Guanosine <=> Guanine. Guanosine + H2O <=> Guanine + D-Ribose (R01677, EC 3.2.2.1). Catalysed by purine nucleosidase: QU592_07795.
Guanine <=> GMP. GMP + Diphosphate <=> Guanine + 5-Phospho-alpha-D-ribose 1-diphosphate (R01229, EC 2.4.2.8). Catalysed by hypoxanthine phosphoribosyltransferase: hpt (QU592_27975).
Xanthosine <=> Xanthine. Xanthosine + H2O <=> Xanthine + D-Ribose (R02143, EC 3.2.2.1). Catalysed by purine nucleosidase: QU592_07795.
Xanthine <=> Xanthosine 5'-phosphate. Xanthosine 5'-phosphate + Diphosphate <=> Xanthine + 5-Phospho-alpha-D-ribose 1-diphosphate (R02142, EC 2.4.2.8). Catalysed by hypoxanthine phosphoribosyltransferase: hpt.
Xanthosine 5'-phosphate <=> Xanthosine. Xanthosine 5'-phosphate + H2O <=> Xanthosine + Orthophosphate (R02719, EC 3.1.3.5). Catalysed by 5'-nucleotidase: QU592_11565.
Xanthosine <=> Xanthine. Xanthosine + Orthophosphate <=> Xanthine + alpha-D-Ribose 1-phosphate (R02297, EC 2.4.2.1). Catalysed by purine-nucleoside phosphorylase: QU592_08515; purine/pyrimidine-nucleoside phosphorylase: QU592_05465.
1,7-Dimethylxanthine <=> 5-Acetylamino-6-formylamino-3-methyluracil (R07940, EC 2.3.1.5). Catalysed by arylamine N-acetyltransferase: QU592_01410.
dGTP <=> dGMP. dGTP + H2O <=> dGMP + Diphosphate (R01855, EC 3.6.1.-). Catalysed by XTP/dITP diphosphohydrolase: rdgB (QU592_21905).
dGTP <=> Deoxyguanosine. dGTP + H2O <=> Deoxyguanosine + Triphosphate (R01856, EC 3.1.5.1). Catalysed by dGTPase: QU592_19830.
Deoxyguanosine <=> dGMP. dGMP + H2O <=> Deoxyguanosine + Orthophosphate (R01968, EC 3.1.3.5). Catalysed by 5'-nucleotidase: QU592_11565.
Deoxyguanosine <=> Guanine. Deoxyguanosine + Orthophosphate <=> Guanine + 2-Deoxy-D-ribose 1-phosphate (R01969, EC 2.4.2.1). Catalysed by purine-nucleoside phosphorylase: QU592_08515.
Dihydrofolate <=> Folate. Dihydrofolate + NAD+ <=> Folate + NADH + H+ (R02235, EC 1.5.1.3). Catalysed by dihydrofolate reductase: QU592_12450.
Folate <=> Tetrahydrofolate. Tetrahydrofolate + 2 NAD+ <=> Folate + 2 NADH + 2 H+ (R00937, EC 1.5.1.3). Catalysed by dihydrofolate reductase: QU592_12450.
Tetrahydrofolate <=> 10-Formyltetrahydrofolate. 10-Formyltetrahydrofolate + H2O <=> Formate + Tetrahydrofolate (R00944, EC 3.5.1.10). Catalysed by formyltetrahydrofolate deformylase: purU (QU592_10210).
Folinic acid <=> 5,10-Methenyltetrahydrofolate. ATP + Folinic acid + H+ <=> ADP + Orthophosphate + 5,10-Methenyltetrahydrofolate (R02301, EC 6.3.3.2). Catalysed by 5-formyltetrahydrofolate cyclo-ligase: QU592_24735.
Tetrahydrofolate <=> 10-Formyltetrahydrofolate. L-Methionyl-tRNA + 10-Formyltetrahydrofolate <=> Tetrahydrofolate + N-Formylmethionyl-tRNA (R03940, EC 2.1.2.9). Catalysed by methionyl-tRNA formyltransferase: fmt (QU592_14415).
Tetrahydrofolate <=> 5,10-Methenyltetrahydrofolate. 5'-Phosphoribosylglycinamide + 5,10-Methenyltetrahydrofolate + H2O <=> 5'-Phosphoribosyl-N-formylglycinamide + Tetrahydrofolate (R04326, EC 2.1.2.2). Catalysed by phosphoribosylglycinamide formyltransferase 1: purN.
Folate <=> Tetrahydrofolate. Tetrahydrofolate + 2 NADP+ <=> Folate + 2 NADPH + 2 H+ (R00940, EC 1.5.1.3). Catalysed by dihydrofolate reductase: QU592_12450.
Dihydrofolate <=> Folate. Dihydrofolate + NADP+ <=> Folate + NADPH + H+ (R02236, EC 1.5.1.3). Catalysed by dihydrofolate reductase: QU592_12450.
L-Methionine <=> Methanethiol. O-Acetyl-L-homoserine + Methanethiol <=> L-Methionine + Acetate (R00651, EC 2.5.1.49). Catalysed by O-acetylhomoserine (thiol)-lyase: QU592_08180.
Thiosulfate <=> Sulfite. Thiosulfate + Cyanide ion <=> Sulfite + Thiocyanate (R01931, EC 2.8.1.1). Catalysed by thiosulfate/3-mercaptopyruvate sulfurtransferase: QU592_08855, QU592_15340, QU592_26330.
Adenylyl sulfate <=> P1,P4-Bis(5'-adenosyl)tetraphosphate. Adenylyl sulfate + ATP <=> Sulfate + P1,P4-Bis(5'-adenosyl)tetraphosphate (R01618, EC 2.7.7.53). Catalysed by ATP adenylyltransferase: QU592_13600.
AMP <=> Adenosine. ATP + Adenosine <=> ADP + AMP (R00185, EC 2.7.1.20). Catalysed by adenosine kinase: QU592_18770.
Adenosine <=> Adenine. Adenosine + H2O <=> Adenine + D-Ribose (R01245, EC 3.2.2.1). Catalysed by purine nucleosidase: QU592_07795.
Adenosine <=> Adenine. Adenosine + Orthophosphate <=> Adenine + alpha-D-Ribose 1-phosphate (R01561, EC 2.4.2.1). Catalysed by purine-nucleoside phosphorylase: QU592_08515; purine-nucleoside/S-methyl-5'-thioadenosine phosphorylase / adenosine deaminase: pgeF; purine/pyrimidine-nucleoside phosphorylase: QU592_05465.
AMP <=> Adenine. AMP + Diphosphate <=> Adenine + 5-Phospho-alpha-D-ribose 1-diphosphate (R00190, EC 2.4.2.7). Catalysed by adenine phosphoribosyltransferase: QU592_13770.
P1,P4-Bis(5'-adenosyl)tetraphosphate <=> ADP. ADP + ATP <=> Orthophosphate + P1,P4-Bis(5'-adenosyl)tetraphosphate (R00126, EC 2.7.7.53). Catalysed by ATP adenylyltransferase: QU592_13600.
ATP <=> AMP. ATP + H2O <=> AMP + Diphosphate (R00087, EC 3.6.1.9). Catalysed by nucleoside triphosphate diphosphatase: QU592_24375.
ATP <=> 3',5'-Cyclic AMP. ATP <=> 3',5'-Cyclic AMP + Diphosphate (R00089, EC 4.6.1.1). Catalysed by adenylate cyclase: QU592_15365, QU592_19540, QU592_21575, QU592_22555, QU592_28175.
dATP <=> dADP. dATP + Pyruvate <=> dADP + Phosphoenolpyruvate (R01138, EC 2.7.1.40). Catalysed by pyruvate kinase: pyk.
dADP <=> dAMP. ATP + dAMP <=> ADP + dADP (R01547, EC 2.7.4.3). Catalysed by adenylate kinase: QU592_06855.
dAMP <=> Deoxyadenosine. dAMP + H2O <=> Deoxyadenosine + Orthophosphate (R02088, EC 3.1.3.5). Catalysed by 5'-nucleotidase: QU592_11565.
Deoxyadenosine <=> Deoxyinosine. Deoxyadenosine + H2O <=> Deoxyinosine + Ammonia (R02556, EC 3.5.4.4). Catalysed by adenosine deaminase: QU592_08440.
Deoxyadenosine <=> Adenine. Deoxyadenosine + Orthophosphate <=> Adenine + 2-Deoxy-D-ribose 1-phosphate (R02557, EC 2.4.2.1). Catalysed by purine-nucleoside phosphorylase: QU592_08515.
Dimethyl sulfone <=> Methanesulfonic acid. Dimethyl sulfone + 2 Reduced FMN + 2 Oxygen <=> Methanesulfonic acid + Formaldehyde + 2 FMN + 2 H2O (R10203, EC 1.14.14.35). Catalysed by dimethylsulfone monooxygenase: sfnG (QU592_24950).
Methanesulfonic acid <=> Sulfite. Methanesulfonic acid + Reduced FMN + Oxygen <=> FMN + Sulfite + H2O + Formaldehyde (R10206, EC 1.14.14.34, 1.14.14.5). Catalysed by FMN reductase: QU592_08020, QU592_21655; alkanesulfonate monooxygenase: QU592_12345.
Methanethiol <=> Dimethyl sulfide. S-Adenosyl-L-methionine + Methanethiol <=> S-Adenosyl-L-homocysteine + Dimethyl sulfide (R11546, EC 2.1.1.334). Catalysed by methanethiol S-methyltransferase: QU592_05055.
Cob(I)yrinate a,c diamide <=> Adenosyl cobyrinate a,c diamide. Cob(I)yrinate a,c diamide + ATP <=> Adenosyl cobyrinate a,c diamide + Triphosphate (R05220, EC 2.5.1.17). Catalysed by cob(I)alamin adenosyltransferase: QU592_22070; cob(I)alamin adenosyltransferase: cobO.
1-(5'-Phosphoribosyl)-5-amino-4-imidazolecarboxamide <=> 5-Amino-4-imidazolecarboxyamide. 1-(5'-Phosphoribosyl)-5-amino-4-imidazolecarboxamide + Diphosphate <=> 5-Amino-4-imidazolecarboxyamide + 5-Phospho-alpha-D-ribose 1-diphosphate (R04378, EC 2.4.2.7). Catalysed by adenine phosphoribosyltransferase: QU592_13770.
Inosine <=> Hypoxanthine. Inosine + H2O <=> Hypoxanthine + D-Ribose (R01770, EC 3.2.2.1). Catalysed by purine nucleosidase: QU592_07795.
Hypoxanthine <=> Deoxyinosine. Deoxyinosine + Orthophosphate <=> Hypoxanthine + 2-Deoxy-D-ribose 1-phosphate (R02748, EC 2.4.2.1). Catalysed by purine-nucleoside phosphorylase: QU592_08515.
IMP <=> Hypoxanthine. IMP + Diphosphate <=> Hypoxanthine + 5-Phospho-alpha-D-ribose 1-diphosphate (R01132, EC 2.4.2.8). Catalysed by hypoxanthine phosphoribosyltransferase: hpt.
IMP <=> GMP. IMP + Ammonia + NADP+ <=> GMP + NADPH + H+ (R01134, EC 1.7.1.7). Catalysed by GMP reductase: QU592_17005.
Dimethylallyl diphosphate <=> tRNA containing 6-isopentenyladenosine. Dimethylallyl diphosphate + tRNA adenine <=> Diphosphate + tRNA containing 6-isopentenyladenosine (R01122, EC 2.5.1.75). Catalysed by tRNA dimethylallyltransferase: miaA (QU592_12680).
3-Methyl-2-oxobutanoic acid <=> L-Valine. L-Valine + Pyruvate <=> 3-Methyl-2-oxobutanoic acid + L-Alanine (R01215, EC 2.6.1.66). Catalysed by alanine-synthesizing transaminase: QU592_03600.
3-Methyl-2-oxobutanoic acid <=> L-Valine. L-Valine + H2O + NAD+ <=> 3-Methyl-2-oxobutanoic acid + Ammonia + NADH + H+ (R01434, EC 1.4.1.23). Catalysed by valine dehydrogenase (NAD+): QU592_08580.
3-Methyl-2-oxobutanoic acid <=> [Dihydrolipoyllysine-residue (2-methylpropanoyl)transferase] S-(2-methylpropanoyl)dihydrolipoyllysine. 3-Methyl-2-oxobutanoic acid + Enzyme N6-(lipoyl)lysine <=> [Dihydrolipoyllysine-residue (2-methylpropanoyl)transferase] S-(2-methylpropanoyl)dihydrolipoyllysine + CO2 (R01701, EC 1.2.4.4). Catalysed by 2-oxoisovalerate dehydrogenase E1 component subunit alpha: pdhA; 2-oxoisovalerate dehydrogenase E1 component subunit beta: QU592_21005; 2-oxoisovalerate dehydrogenase E1 component: QU592_11645.
2-Oxobutanoate <=> 2-(alpha-Hydroxypropyl)thiamine diphosphate. 2-Oxobutanoate + Thiamin diphosphate <=> 2-(alpha-Hydroxypropyl)thiamine diphosphate + CO2 (R10996, EC 1.2.4.4). Catalysed by 2-oxoisovalerate dehydrogenase E1 component subunit alpha: pdhA; 2-oxoisovalerate dehydrogenase E1 component subunit beta: QU592_21005; 2-oxoisovalerate dehydrogenase E1 component: QU592_11645.
2-(alpha-Hydroxypropyl)thiamine diphosphate <=> Enzyme N6-(S-propyldihydrolipoyl)lysine. 2-(alpha-Hydroxypropyl)thiamine diphosphate + Enzyme N6-(lipoyl)lysine <=> Enzyme N6-(S-propyldihydrolipoyl)lysine + Thiamin diphosphate (R10997, EC 1.2.4.4). Catalysed by 2-oxoisovalerate dehydrogenase E1 component subunit alpha: pdhA; 2-oxoisovalerate dehydrogenase E1 component subunit beta: QU592_21005; 2-oxoisovalerate dehydrogenase E1 component: QU592_11645.
(S)-3-Methyl-2-oxopentanoic acid <=> [Dihydrolipoyllysine-residue (2-methylpropanoyl)transferase] S-(2-methylbutanoyl)dihydrolipoyllysine. (S)-3-Methyl-2-oxopentanoic acid + Enzyme N6-(lipoyl)lysine <=> [Dihydrolipoyllysine-residue (2-methylpropanoyl)transferase] S-(2-methylbutanoyl)dihydrolipoyllysine + CO2 (R04225, EC 1.2.4.4). Catalysed by 2-oxoisovalerate dehydrogenase E1 component subunit alpha: pdhA; 2-oxoisovalerate dehydrogenase E1 component subunit beta: QU592_21005; 2-oxoisovalerate dehydrogenase E1 component: QU592_11645.
(S)-2-Methylbutanoyl-CoA <=> [Dihydrolipoyllysine-residue (2-methylpropanoyl)transferase] S-(2-methylbutanoyl)dihydrolipoyllysine. (S)-2-Methylbutanoyl-CoA + Enzyme N6-(dihydrolipoyl)lysine <=> CoA + [Dihydrolipoyllysine-residue (2-methylpropanoyl)transferase] S-(2-methylbutanoyl)dihydrolipoyllysine (R03174, EC 2.3.1.168). Catalysed by 2-oxoisovalerate dehydrogenase E2 component (dihydrolipoyl transacylase): QU592_21000.
D-Fructose <=> D-Fructose 6-phosphate. ATP + D-Fructose <=> ADP + D-Fructose 6-phosphate (R00760, EC 2.7.1.4). Catalysed by fructokinase: QU592_25215.
D-Fructose 1-phosphate <=> Glycerone phosphate. D-Fructose 1-phosphate <=> Glycerone phosphate + D-Glyceraldehyde (R02568, EC 4.1.2.13). Catalysed by fructose-bisphosphate aldolase, class I: QU592_16460; fructose-bisphosphate aldolase, class II: fbaA.
D-Fructose 1-phosphate <=> D-Fructose 1,6-bisphosphate. ATP + D-Fructose 1-phosphate <=> ADP + D-Fructose 1,6-bisphosphate (R13203, EC 2.7.1.56). Catalysed by 1-phosphofructokinase: QU592_00445.
D-Fructose <=> D-Fructose 1-phosphate. Protein N(pi)-phospho-L-histidine + D-Fructose <=> Protein histidine + D-Fructose 1-phosphate (R03232, EC 2.7.1.202). Catalysed by fructose PTS system EIIBC or EIIC component: QU592_00440.
alpha-D-Glucose <=> beta-D-Glucose (R01602, EC 5.1.3.3). Catalysed by aldose 1-epimerase: QU592_03755.
beta-D-Glucose <=> beta-D-Glucose 6-phosphate. ATP + beta-D-Glucose <=> ADP + beta-D-Glucose 6-phosphate (R01600, EC 2.7.1.2). Catalysed by glucokinase: QU592_06325.
beta-D-Glucose <=> beta-D-Glucose 6-phosphate. Polyphosphate + beta-D-Glucose <=> Polyphosphate + beta-D-Glucose 6-phosphate (R02187, EC 2.7.1.63). Catalysed by polyphosphate glucokinase: QU592_13200.
alpha-D-Glucose 6-phosphate <=> alpha-D-Glucose. Protein N(pi)-phospho-L-histidine + D-Glucose <=> Protein histidine + alpha-D-Glucose 6-phosphate (R02738, EC 2.7.1.199). Catalysed by sugar PTS system EIIA component: QU592_09930.
CTP <=> CMP. CTP + H2O <=> CMP + Diphosphate (R00515, EC 3.6.1.9, 3.6.1.-). Catalysed by nucleoside triphosphate diphosphatase: QU592_24375; nucleoside triphosphate pyrophosphatase: QU592_08870.
CMP <=> Cytidine. CMP + H2O <=> Cytidine + Orthophosphate (R00511, EC 3.1.3.5). Catalysed by 5'-nucleotidase: QU592_11565.
Cytidine <=> Uridine. Cytidine + H2O <=> Uridine + Ammonia (R01878, EC 3.5.4.5). Catalysed by cytidine deaminase: QU592_08390.
Uracil <=> Cytosine. Cytosine + H2O <=> Uracil + Ammonia (R00974, EC 3.5.4.1). Catalysed by cytosine/creatinine deaminase: QU592_20615.
Cytidine <=> Cytosine. Cytidine + Orthophosphate <=> Cytosine + alpha-D-Ribose 1-phosphate (R02296, EC 2.4.2.2). Catalysed by purine/pyrimidine-nucleoside phosphorylase: QU592_05465.
CMP <=> Cytidine. ATP + Cytidine <=> ADP + CMP (R00513, EC 2.7.1.48). Catalysed by uridine kinase: QU592_15990.
CMP <=> Cytidine. UTP + Cytidine <=> UDP + CMP (R00516). Catalysed by uridine kinase: QU592_15990.
CMP <=> Cytidine. GTP + Cytidine <=> GDP + CMP (R00517, EC 2.7.1.48). Catalysed by uridine kinase: QU592_15990.
CMP <=> Cytidine. dATP + Cytidine <=> dADP + CMP (R01548). Catalysed by uridine kinase: QU592_15990.
CMP <=> Cytidine. dGTP + Cytidine <=> dGDP + CMP (R02091). Catalysed by uridine kinase: QU592_15990.
CMP <=> Cytidine. dCTP + Cytidine <=> dCDP + CMP (R02371). Catalysed by uridine kinase: QU592_15990.
CMP <=> Cytidine. dUTP + Cytidine <=> dUDP + CMP (R02372). Catalysed by uridine kinase: QU592_15990.
CDP <=> CMP. ATP + CMP <=> ADP + CDP (R00512, EC 2.7.4.25). Catalysed by CMP/dCMP kinase: cmk (QU592_17445).
dCTP <=> dUTP. dCTP + H2O <=> dUTP + Ammonia (R02325, EC 3.5.4.13). Catalysed by dCTP deaminase: dcd (QU592_03545).
dUDP <=> dUMP. ATP + dUMP <=> ADP + dUDP (R02098, EC 2.7.4.9). Catalysed by dTMP kinase: QU592_09090.
Cadaverine <=> 5-Aminopentanal. Cadaverine + H2O + Oxygen <=> 5-Aminopentanal + Ammonia + Hydrogen peroxide (R06740, EC 1.4.3.21). Catalysed by primary-amine oxidase: QU592_17935.
L-Serine <=> Dehydroalanine. L-Serine <=> Dehydroalanine + H2O (R00590, EC 4.3.1.17). Catalysed by L-serine dehydratase: QU592_16800.
L-Serine <=> L-Cysteine. L-Serine + Hydrogen sulfide <=> L-Cysteine + H2O (R00891, EC 4.2.1.22). Catalysed by cystathionine beta-synthase: QU592_23835.
L-Serine <=> 5,10-Methylenetetrahydromethanopterin. L-Serine + 5,6,7,8-Tetrahydromethanopterin <=> 5,10-Methylenetetrahydromethanopterin + Glycine + H2O (R09099, EC 2.1.2.1). Catalysed by glycine hydroxymethyltransferase: glyA, QU592_23730.
D-Glycerate <=> 2-Hydroxy-3-oxopropanoate. D-Glycerate + NAD+ <=> 2-Hydroxy-3-oxopropanoate + NADH + H+ (R01745, EC 1.1.1.60). Catalysed by 2-hydroxy-3-oxopropionate reductase: QU592_02170.
D-Glycerate <=> 2-Hydroxy-3-oxopropanoate. D-Glycerate + NADP+ <=> 2-Hydroxy-3-oxopropanoate + NADPH + H+ (R01747, EC 1.1.1.60). Catalysed by 2-hydroxy-3-oxopropionate reductase: QU592_02170.
Chitobiose <=> N-Acetyl-D-glucosamine. Chitobiose + H2O <=> 2 N-Acetyl-D-glucosamine (R00022, EC 3.2.1.52). Catalysed by beta-N-acetylhexosaminidase: QU592_01525.
Uroporphyrinogen I <=> Coproporphyrinogen I. Uroporphyrinogen I <=> Coproporphyrinogen I + 4 CO2 (R04972, EC 4.1.1.37). Catalysed by uroporphyrinogen decarboxylase: hemE.
Protoporphyrin <=> Magnesium protoporphyrin. ATP + Protoporphyrin + Magnesium cation + H2O <=> ADP + Orthophosphate + Magnesium protoporphyrin + 2 H+ (R03877, EC 6.6.1.1). Catalysed by magnesium chelatase subunit D: family; magnesium chelatase subunit I: QU592_24915.
Heme <=> Heme O. Heme + H2O + trans,trans-Farnesyl diphosphate <=> Heme O + Diphosphate (R07411, EC 2.5.1.141). Catalysed by heme o synthase: QU592_14615.
Heme <=> Biliverdin. Heme + 6 Reduced ferredoxin + 3 Oxygen + 6 H+ <=> Biliverdin + Fe2+ + CO + 6 Oxidized ferredoxin + 3 H2O (R11579, EC 1.14.15.20). Catalysed by heme oxygenase (biliverdin-producing, ferredoxin): QU592_13420.
Hydroxyproline <=> L-1-Pyrroline-3-hydroxy-5-carboxylate. Hydroxyproline + NAD+ <=> L-1-Pyrroline-3-hydroxy-5-carboxylate + NADH + H+ (R03291, EC 1.5.1.2). Catalysed by pyrroline-5-carboxylate reductase: proC.
Hydroxyproline <=> L-1-Pyrroline-3-hydroxy-5-carboxylate. Hydroxyproline + NADP+ <=> L-1-Pyrroline-3-hydroxy-5-carboxylate + NADPH + H+ (R03293, EC 1.5.1.2). Catalysed by pyrroline-5-carboxylate reductase: proC.
alpha-D-Ribose 1-phosphate <=> D-Ribose 5-phosphate (R01057, EC 5.4.2.2). Catalysed by phosphoglucomutase: pgm.
UMP <=> UTP. UTP + H2O <=> UMP + Diphosphate (R00662, EC 3.6.1.9, 3.6.1.-). Catalysed by nucleoside triphosphate diphosphatase: QU592_24375; nucleoside triphosphate pyrophosphatase: QU592_08870.
UMP <=> Uridine. UMP + H2O <=> Uridine + Orthophosphate (R00963, EC 3.1.3.5). Catalysed by 5'-nucleotidase: QU592_11565.
UMP <=> Uracil. UMP + Diphosphate <=> Uracil + 5-Phospho-alpha-D-ribose 1-diphosphate (R00966, EC 2.4.2.9). Catalysed by uracil phosphoribosyltransferase: upp (QU592_08480), upp (QU592_16295); pyrimidine operon attenuation protein / uracil phosphoribosyltransferase: pyrR (QU592_14260).
UMP <=> Uridine. UTP + Uridine <=> UDP + UMP (R00967). Catalysed by uridine kinase: QU592_15990.
UMP <=> Uridine. GTP + Uridine <=> GDP + UMP (R00968, EC 2.7.1.48). Catalysed by uridine kinase: QU592_15990.
UMP <=> Uridine. ITP + Uridine <=> IDP + UMP (R00970). Catalysed by uridine kinase: QU592_15990.
UMP <=> Uridine. dGTP + Uridine <=> dGDP + UMP (R01880). Catalysed by uridine kinase: QU592_15990.
UMP <=> Uridine. dTTP + Uridine <=> dTDP + UMP (R02097). Catalysed by uridine kinase: QU592_15990.
UMP <=> Uridine. dCTP + Uridine <=> dCDP + UMP (R02327). Catalysed by uridine kinase: QU592_15990.
UMP <=> Uridine. dUTP + Uridine <=> dUDP + UMP (R02332). Catalysed by uridine kinase: QU592_15990.
Thiamin diphosphate <=> Thiamin monophosphate. Thiamin diphosphate + H2O <=> Thiamin monophosphate + Orthophosphate (R00615, EC 3.6.1.-). Catalysed by ribosome biogenesis GTPase / thiamine phosphate phosphatase: rsgA.
Thiamin diphosphate <=> Thiamin triphosphate. Thiamin diphosphate + ADP <=> Thiamin triphosphate + AMP (R11319, EC 2.7.4.3). Catalysed by adenylate kinase: QU592_06855.
Inositol 1-phosphate <=> myo-Inositol. Inositol 1-phosphate + H2O <=> myo-Inositol + Orthophosphate (R01185, EC 3.1.3.25). Catalysed by myo-inositol-1(or 4)-monophosphatase: QU592_11160, QU592_13205, QU592_15180.
myo-Inositol <=> 2,4,6/3,5-Pentahydroxycyclohexanone. myo-Inositol + NAD+ <=> 2,4,6/3,5-Pentahydroxycyclohexanone + NADH + H+ (R01183, EC 1.1.1.18). Catalysed by myo-inositol 2-dehydrogenase / D-chiro-inositol 1-dehydrogenase: QU592_20415, QU592_20505.
2,4,6/3,5-Pentahydroxycyclohexanone <=> 3D-3,5/4-Trihydroxycyclohexane-1,2-dione. 2,4,6/3,5-Pentahydroxycyclohexanone <=> 3D-3,5/4-Trihydroxycyclohexane-1,2-dione + H2O (R02782, EC 4.2.1.44). Catalysed by inosose dehydratase: QU592_20420, QU592_20485.
3D-3,5/4-Trihydroxycyclohexane-1,2-dione <=> 5-Deoxy-D-glucuronate. 3D-3,5/4-Trihydroxycyclohexane-1,2-dione + H2O <=> 5-Deoxy-D-glucuronate (R08603, EC 3.7.1.22). Catalysed by 3D-(3,5/4)-trihydroxycyclohexane-1,2-dione acylhydrolase (decyclizing): iolD (QU592_20480).
5-Deoxy-D-glucuronate <=> 2-Deoxy-5-keto-D-gluconic acid (R08503, EC 5.3.1.30). Catalysed by 5-deoxy-glucuronate isomerase: iolB (QU592_20475).
1-Phosphatidyl-D-myo-inositol <=> Phosphatidyl-myo-inositol monomannoside. GDP-D-mannose + 1-Phosphatidyl-D-myo-inositol <=> GDP + Phosphatidyl-myo-inositol monomannoside (R12038, EC 2.4.1.345). Catalysed by phosphatidyl-myo-inositol alpha-mannosyltransferase: QU592_13615.
Triacylated phosphatidyl-myo-inositol monomannoside <=> Triacylated phosphatidyl-myo-inositol dimannoside. GDP-D-mannose + Triacylated phosphatidyl-myo-inositol monomannoside <=> GDP + Triacylated phosphatidyl-myo-inositol dimannoside (R12041, EC 2.4.1.346). Catalysed by phosphatidyl-myo-inositol dimannoside synthase: pimB (QU592_18695).
Triacylated phosphatidyl-myo-inositol dimannoside <=> Triacylated phosphatidyl-myo-inositol trimannoside. GDP-D-mannose + Triacylated phosphatidyl-myo-inositol dimannoside <=> GDP + Triacylated phosphatidyl-myo-inositol trimannoside (R11994, EC 2.4.1.-). Catalysed by alpha-1,6-mannosyltransferase: QU592_16630.
Phosphatidyl-myo-inositol monomannoside <=> Phosphatidyl-myo-inositol dimannoside. GDP-D-mannose + Phosphatidyl-myo-inositol monomannoside <=> GDP + Phosphatidyl-myo-inositol dimannoside (R12040, EC 2.4.1.346). Catalysed by phosphatidyl-myo-inositol dimannoside synthase: pimB.
Menaquinone <=> Menaquinol. Menaquinone + H+ + NADH <=> Menaquinol + NAD+ (R02964, EC 1.6.5.2). Catalysed by NAD(P)H dehydrogenase (quinone): wrbA (QU592_11100), QU592_18255.
2-Polyprenyl-6-methoxy-1,4-benzoquinone <=> 2-Polyprenyl-3-methyl-6-methoxy-1,4-benzoquinone. 2-Polyprenyl-6-methoxy-1,4-benzoquinone + S-Adenosyl-L-methionine <=> 2-Polyprenyl-3-methyl-6-methoxy-1,4-benzoquinone + S-Adenosyl-L-homocysteine (R08774). Catalysed by demethylmenaquinone methyltransferase / 2-methoxy-6-polyprenyl-1,4-benzoquinol methylase: QU592_05385.
Links Ubiquinol and Ubiquinone. 2 Ubiquinol + Oxygen + 4 H+ <=> 2 Ubiquinone + 2 H2O + 4 H+ (R11325, EC 7.1.1.7). Catalysed by cytochrome bd ubiquinol oxidase subunit I: QU592_15315; cytochrome bd ubiquinol oxidase subunit II: cydB (QU592_15310).
meso-2,6-Diaminoheptanedioate <=> UDP-N-acetylmuramoyl-L-alanyl-gamma-D-glutamyl-meso-2,6-diaminopimelate. ATP + UDP-N-acetylmuramoyl-L-alanyl-D-glutamate + meso-2,6-Diaminoheptanedioate <=> ADP + Orthophosphate + UDP-N-acetylmuramoyl-L-alanyl-gamma-D-glutamyl-meso-2,6-diaminopimelate (R02788, EC 6.3.2.13). Catalysed by UDP-N-acetylmuramoyl-L-alanyl-D-glutamate--2,6-diaminopimelate ligase: QU592_18585.
UDP-N-acetylmuramoyl-L-alanyl-gamma-D-glutamyl-meso-2,6-diaminopimelate <=> UDP-N-acetylmuramoyl-L-alanyl-D-glutamyl-6-carboxy-L-lysyl-D-alanyl-D-alanine. ATP + UDP-N-acetylmuramoyl-L-alanyl-gamma-D-glutamyl-meso-2,6-diaminopimelate + D-Alanyl-D-alanine <=> ADP + Orthophosphate + UDP-N-acetylmuramoyl-L-alanyl-D-glutamyl-6-carboxy-L-lysyl-D-alanyl-D-alanine (R04617, EC 6.3.2.10). Catalysed by UDP-N-acetylmuramoyl-tripeptide--D-alanyl-D-alanine ligase: murF (QU592_18580).
UDP-N-acetylmuramoyl-L-alanyl-D-glutamyl-6-carboxy-L-lysyl-D-alanyl-D-alanine <=> Undecaprenyl-diphospho-N-acetylmuramoyl-L-alanyl-D-glutamyl-meso-2,6-diaminopimeloyl-D-alanyl-D-alanine. UDP-N-acetylmuramoyl-L-alanyl-D-glutamyl-6-carboxy-L-lysyl-D-alanyl-D-alanine + di-trans,poly-cis-Undecaprenyl phosphate <=> UMP + Undecaprenyl-diphospho-N-acetylmuramoyl-L-alanyl-D-glutamyl-meso-2,6-diaminopimeloyl-D-alanyl-D-alanine (R05630, EC 2.7.8.13). Catalysed by phospho-N-acetylmuramoyl-pentapeptide-transferase: mraY (QU592_18575).
Undecaprenyl-diphospho-N-acetylmuramoyl-L-alanyl-D-glutamyl-meso-2,6-diaminopimeloyl-D-alanyl-D-alanine <=> Undecaprenyl-diphospho-N-acetylmuramoyl-(N-acetylglucosamine)-L-alanyl-D-glutamyl-meso-2,6-diaminopimeloyl-D-alanyl-D-alanine. Undecaprenyl-diphospho-N-acetylmuramoyl-L-alanyl-D-glutamyl-meso-2,6-diaminopimeloyl-D-alanyl-D-alanine + UDP-N-acetyl-alpha-D-glucosamine <=> Undecaprenyl-diphospho-N-acetylmuramoyl-(N-acetylglucosamine)-L-alanyl-D-glutamyl-meso-2,6-diaminopimeloyl-D-alanyl-D-alanine + UDP (R05032, EC 2.4.1.227). Catalysed by UDP-N-acetylglucosamine--N-acetylmuramyl-(pentapeptide) pyrophosphoryl-undecaprenol N-acetylglucosamine transferase: murG (QU592_18560).
UDP-glucose <=> D-Glucose 1-phosphate. UDP-glucose + H2O <=> UMP + D-Glucose 1-phosphate (R00287, EC 3.6.1.9). Catalysed by nucleoside triphosphate diphosphatase: QU592_24375.
Sucrose <=> D-Glucose + D-Fructose. Sucrose + H2O <=> D-Fructose + D-Glucose (R00801, EC 3.2.1.20). Catalysed by alpha-glucosidase: QU592_20700.
alpha,alpha-Trehalose <=> D-Glucose. alpha,alpha-Trehalose + H2O <=> 2 D-Glucose (R00010, EC 3.2.1.28). Catalysed by alpha,alpha-trehalase: QU592_20075.
alpha,alpha-Trehalose <=> D-Glucose. alpha,alpha-Trehalose + Orthophosphate <=> D-Glucose + beta-D-Glucose 1-phosphate (R02727, EC 2.4.1.64). Catalysed by alpha,alpha-trehalose phosphorylase: QU592_05675.
UDP-glucose <=> alpha,alpha'-Trehalose 6-phosphate. UDP-glucose + alpha-D-Glucose 6-phosphate <=> UDP + alpha,alpha'-Trehalose 6-phosphate (R02737, EC 2.4.1.15). Catalysed by trehalose 6-phosphate synthase: QU592_26755.
alpha,alpha'-Trehalose 6-phosphate <=> alpha,alpha-Trehalose. alpha,alpha'-Trehalose 6-phosphate + H2O <=> alpha,alpha-Trehalose + Orthophosphate (R02778, EC 3.1.3.12). Catalysed by trehalose 6-phosphate phosphatase: otsB (QU592_27495).
Cellobiose <=> D-Glucose. Cellobiose + H2O <=> 2 D-Glucose (R00306, EC 3.2.1.21). Catalysed by beta-glucosidase: QU592_11925; beta-glucosidase: QU592_31150.
Cellulose <=> Cellodextrin. Cellulose + H2O <=> Cellulose + Cellodextrin (R11307, EC 3.2.1.4). Catalysed by endoglucanase: QU592_02155.
Cellodextrin <=> Cellobiose. Cellodextrin + (n-2) H2O <=> (n-2) D-Glucose + Cellobiose (R02887, EC 3.2.1.21). Catalysed by beta-glucosidase: QU592_11925; beta-glucosidase: QU592_31150.
Cellodextrin <=> Cellobiose (R11308, EC 3.2.1.4). Catalysed by endoglucanase: QU592_02155.
beta-D-Glucoside <=> D-Glucose. beta-D-Glucoside + H2O <=> D-Glucose + ROH (R03527, EC 3.2.1.21). Catalysed by beta-glucosidase: QU592_11925; beta-glucosidase: QU592_31150.
D-Glucuronolactone <=> D-Glucarate. D-Glucuronolactone + NAD+ + 2 H2O <=> D-Glucarate + NADH + H+ (R02957, EC 1.2.1.3). Catalysed by aldehyde dehydrogenase (NAD+): QU592_01355, QU592_01435, QU592_02660, QU592_02705, QU592_10405, QU592_11905, QU592_12975, QU592_14245, QU592_21280, QU592_21330, QU592_26590.
D-Glucarate <=> 5-Dehydro-4-deoxy-D-glucarate. D-Glucarate <=> 5-Dehydro-4-deoxy-D-glucarate + H2O (R02752, EC 4.2.1.40). Catalysed by glucarate dehydratase: gudD (QU592_28010), QU592_28070.
5-Dehydro-4-deoxy-D-glucarate <=> 2,5-Dioxopentanoate. 5-Dehydro-4-deoxy-D-glucarate <=> 2,5-Dioxopentanoate + H2O + CO2 (R02279, EC 4.2.1.41). Catalysed by 5-dehydro-4-deoxyglucarate dehydratase: QU592_28075.
2,5-Dioxopentanoate <=> 2-Oxoglutarate. 2,5-Dioxopentanoate + NAD+ + H2O <=> 2-Oxoglutarate + NADH + H+ (R11768, EC 1.2.1.-). Catalysed by alpha-ketoglutaric semialdehyde dehydrogenase: QU592_07390.
5-Dehydro-4-deoxy-D-glucarate <=> 2-Hydroxy-3-oxopropanoate. 5-Dehydro-4-deoxy-D-glucarate <=> Pyruvate + 2-Hydroxy-3-oxopropanoate (R02754, EC 4.1.2.20). Catalysed by 2-dehydro-3-deoxyglucarate aldolase: QU592_02185.
D-Glucarate <=> 2-Dehydro-3-deoxy-D-glucarate. D-Glucarate <=> 2-Dehydro-3-deoxy-D-glucarate + H2O (R08056, EC 4.2.1.40). Catalysed by glucarate dehydratase: gudD, QU592_28070.
O-Succinyl-L-homoserine <=> 2-Oxobutanoate. O-Succinyl-L-homoserine + H2O <=> 2-Oxobutanoate + Succinate + Ammonia (R00999, EC 2.5.1.48). Catalysed by cystathionine gamma-synthase: QU592_23815.
O-Succinyl-L-homoserine <=> L-Homocysteine. O-Succinyl-L-homoserine + Hydrogen sulfide <=> L-Homocysteine + Succinate (R01288, EC 2.5.1.48, 2.5.1.-). Catalysed by cystathionine gamma-synthase: QU592_23815; O-succinylhomoserine sulfhydrylase: QU592_04040.

This pathway is Metabolic pathways - Mycolicibacterium sp. HK-90.
KEGG pathway myh01100
